Cardiolipin Biosynthesis CL(a-13:0/a-13:0/i-14:0/i-12:0)[rac] (SMP0408011)

Organism: Mus musculus
Category: Metabolite Pathway / Metabolic

Description
Cardiolipin (CL) is an important component of the inner mitochondrial membrane where it constitutes about 20% of the total lipid composition. It is essential for the optimal function of numerous enzymes that are involved in mitochondrial energy metabolism (Wikipedia). Cardiolipin biosynthesis occurs mainly in the mitochondria, but there also exists an alternative synthesis route for CDP-diacylglycerol that takes place in the endoplasmic reticulum. This second route may supplement this pathway. All membrane-localized enzymes are coloured dark green in the image. First, dihydroxyacetone phosphate (or glycerone phosphate) from glycolysis is used by the cytosolic enzyme glycerol-3-phosphate dehydrogenase [NAD(+)] to synthesize sn-glycerol 3-phosphate. Second, the mitochondrial outer membrane enzyme glycerol-3-phosphate acyltransferase esterifies an acyl-group to the sn-1 position of sn-glycerol 3-phosphate to form 1-acyl-sn-glycerol 3-phosphate (lysophosphatidic acid or LPA). Third, the enzyme 1-acyl-sn-glycerol-3-phosphate acyltransferase converts LPA into phosphatidic acid (PA or 1,2-diacyl-sn-glycerol 3-phosphate) by esterifying an acyl-group to the sn-2 position of the glycerol backbone. PA is then transferred to the inner mitochondrial membrane to continue cardiolipin synthesis. Fourth, magnesium-dependent phosphatidate cytidylyltransferase catalyzes the conversion of PA into CDP-diacylglycerol. Fifth, CDP-diacylglycerol--glycerol-3-phosphate 3-phosphatidyltransferase synthesizes phosphatidylglycerophosphate (PGP). Sixth, phosphatidylglycerophosphatase and protein-tyrosine phosphatase dephosphorylates PGP to form phosphatidylglycerol (PG). Last, cardiolipin synthase catalyzes the synthesis of cardiolipin by transferring a phosphatidyl group from a second CDP-diacylglycerol to PG. It requires a divalent metal cation cofactor.

Proteins
Glycerol-3-phosphate dehydrogenase [NAD(+)], cytoplasmic (Gpd1, P13707); Glycerol-3-phosphate dehydrogenase [NAD(+)], cytoplasmic (Gpd1, Q5DTS5); 1-Acyl-sn-glycerol-3-phosphate acyltransferase epsilon (Agpat5, Q9D1E8); 1-acyl-sn-glycerol-3-phosphate acyltransferase epsilon (Agpat5, Q8CGN6); Phosphatidate cytidylyltransferase 2 (Cds2, Q99L43); Phosphatidate cytidylyltransferase 2 (Cds2, Q6NSU1); CDP-diacylglycerol--glycerol-3-phosphate 3-phosphatidyltransferase, mitochondrial (Pgs1, Q8BHF7); CDP-diacylglycerol--glycerol-3-phosphate 3-phosphatidyltransferase, mitochondrial (Pgs1, Q8R4R7); Phosphatidylglycerophosphatase and protein-tyrosine phosphatase 1 (Ptpmt1, Q66GT5); Phosphatidylglycerophosphatase and protein-tyrosine phosphatase 1 (Ptpmt1, Q9D622); Glycerol-3-phosphate acyltransferase; Cardiolipin synthase

Genes in the diagram
Gpam, Crls1

Metabolites
Anteisotridecanoyl-CoA; CDP-DG(a-13:0/a-13:0); CDP-DG(i-14:0/i-12:0); Coenzyme A; Cytidine monophosphate; Cytidine triphosphate; Dihydroxyacetone phosphate; Glycerol 3-phosphate; Hydrogen Ion; LysoPA(a-13:0/0:0); NAD; NADH; PA(a-13:0/a-13:0); PG(16:0/16:0); PGP(a-13:0/a-13:0); Phosphate; Pyrophosphate; Water

Reactions among these elements
1. Dihydroxyacetone phosphate + NADH => Glycerol 3-phosphate + NAD; catalyst: Glycerol-3-phosphate dehydrogenase [NAD(+)], cytoplasmic (Gpd1)
2. Anteisotridecanoyl-CoA + Glycerol 3-phosphate => Coenzyme A + LysoPA(a-13:0/0:0); catalyst: Glycerol-3-phosphate acyltransferase
3. LysoPA(a-13:0/0:0) + Anteisotridecanoyl-CoA => PA(a-13:0/a-13:0) + Coenzyme A; catalyst: 1-Acyl-sn-glycerol-3-phosphate acyltransferase epsilon
4. Cytidine triphosphate + PA(a-13:0/a-13:0) => Pyrophosphate + CDP-DG(a-13:0/a-13:0); catalyst: Phosphatidate cytidylyltransferase 2
5. CDP-DG(a-13:0/a-13:0) + Glycerol 3-phosphate => PGP(a-13:0/a-13:0) + Cytidine monophosphate; catalyst: CDP-diacylglycerol--glycerol-3-phosphate 3-phosphatidyltransferase, mitochondrial

References
PMID 3027100, PMID 3755721, PMID 3015943, PMID 1721057, PMID 16682971, PMID 16141072